One subsystem of tarmodelspmobe (hongzhonglu/AlphaGEM), a genome-scale metabolic model of an organism or community that the file does not name: 243 reactions and 36 genes (part 2 of 2).

- diglyceride (1-18:1, 2-18:1) + CDP-ethanolamine => H+ + CMP + phosphatidylethanolamine (1-18:1, 2-18:1) in the erm. ethanolaminephosphotransferase (1-18:1, 2-18:1), ER membrane (EC 2.7.8.1, 2.7.8.2), encoded by O13901. PMID 22345606.
- S-adenosyl-L-methionine + phosphatidylethanolamine (1-18:1, 2-18:1) => H+ + S-adenosyl-L-homocysteine + phosphatidyl-N-methylethanolamine (1-18:1, 2-18:1) in the erm. PE methyltransferase (1-18:1, 2-18:1), ER membrane (EC 2.1.1.17, 2.1.1.71), encoded by O74787 or O74827. PMID 22345606.
- S-adenosyl-L-methionine + phosphatidyl-N-methylethanolamine (1-18:1, 2-18:1) => H+ + S-adenosyl-L-homocysteine + phosphatidyl-N,N-dimethylethanolamine (1-18:1, 2-18:1) in the erm. phosphatidyl-N-methylethanolamine methyltransferase (1-18:1, 2-18:1), ER membrane (EC 2.1.1.17, 2.1.1.71), encoded by O74827. PMID 22345606.
- S-adenosyl-L-methionine + phosphatidyl-N,N-dimethylethanolamine (1-18:1, 2-18:1) => H+ + S-adenosyl-L-homocysteine + phosphatidylcholine (1-18:1, 2-18:1) in the erm. phosphatidyl-N,N-dimethylethanolamine methyltransferase (1-18:1, 2-18:1), ER membrane (EC 2.1.1.17, 2.1.1.71), encoded by O74827. PMID 22345606.
- H2O + phosphatidylcholine (1-18:1, 2-18:1) => H+ + oleate + 1-acylglycerophosphocholine (18:1) in the erm. PC phospholipase B (1-18:1, 2-18:1), ER membrane (EC 3.1.1.5), encoded by Q9USJ4. PMID 22345606.
- diglyceride (1-16:0, 2-16:1) + CDP-choline => H+ + CMP + phosphatidylcholine (1-16:0, 2-16:1) in the erm. cholinephosphotransferase (1-16:0, 2-16:1), ER membrane (EC 2.7.8.1, 2.7.8.2), encoded by O13901. PMID 22345606.
- diglyceride (1-16:1, 2-16:1) + CDP-choline => H+ + CMP + phosphatidylcholine (1-16:1, 2-16:1) in the erm. cholinephosphotransferase (1-16:1, 2-16:1), ER membrane (EC 2.7.8.1, 2.7.8.2), encoded by O13901. PMID 22345606.
- diglyceride (1-18:0, 2-16:1) + CDP-choline => H+ + CMP + phosphatidylcholine (1-18:0, 2-16:1) in the erm. cholinephosphotransferase (1-18:0, 2-16:1), ER membrane (EC 2.7.8.1, 2.7.8.2), encoded by O13901. PMID 22345606.
- diglyceride (1-18:1, 2-16:1) + CDP-choline => H+ + CMP + phosphatidylcholine (1-18:1, 2-16:1) in the erm. cholinephosphotransferase (1-18:1, 2-16:1), ER membrane (EC 2.7.8.1, 2.7.8.2), encoded by O13901. PMID 22345606.
- diglyceride (1-16:0, 2-18:1) + CDP-choline => H+ + CMP + phosphatidylcholine (1-16:0, 2-18:1) in the erm. cholinephosphotransferase (1-16:0, 2-18:1), ER membrane (EC 2.7.8.1, 2.7.8.2), encoded by O13901. PMID 22345606.
- diglyceride (1-16:1, 2-18:1) + CDP-choline => H+ + CMP + phosphatidylcholine (1-16:1, 2-18:1) in the erm. cholinephosphotransferase (1-16:1, 2-18:1), ER membrane (EC 2.7.8.1, 2.7.8.2), encoded by O13901. PMID 22345606.
- diglyceride (1-18:0, 2-18:1) + CDP-choline => H+ + CMP + phosphatidylcholine (1-18:0, 2-18:1) in the erm. cholinephosphotransferase (1-18:0, 2-18:1), ER membrane (EC 2.7.8.1, 2.7.8.2), encoded by O13901. PMID 22345606.
- diglyceride (1-18:1, 2-18:1) + CDP-choline => H+ + CMP + phosphatidylcholine (1-18:1, 2-18:1) in the erm. cholinephosphotransferase (1-18:1, 2-18:1), ER membrane (EC 2.7.8.1, 2.7.8.2), encoded by O13901. PMID 22345606.
- H2O + cardiolipin (1-16:0, 2-16:1, 3-16:0, 4-16:1) => H+ + monolysocardiolipin (2-16:1, 3-16:0, 4-16:1) + palmitate in the mitochondrial membrane. CL (1-16:0, 2-16:1, 3-16:0, 4-16:1) phospholipase (1-position), mitochondrial membrane (EC 3.5.1.-), encoded by Q9US38 or P32825 or Q10341 or O14249 or Q10341 or Q9HDX3. PMID 22345606.
- H2O + cardiolipin (1-16:0, 2-16:1, 3-16:1, 4-16:1) => H+ + palmitate + monolysocardiolipin (2-16:1, 3-16:1, 4-16:1) in the mitochondrial membrane. CL (1-16:0, 2-16:1, 3-16:1, 4-16:1) phospholipase (1-position), mitochondrial membrane (EC 3.5.1.-), encoded by Q9US38 or P32825 or Q10341 or O14249 or Q10341 or Q9HDX3. PMID 22345606.
- H2O + cardiolipin (1-16:0, 2-16:1, 3-18:0, 4-16:1) => H+ + palmitate + monolysocardiolipin (2-16:1, 3-18:0, 4-16:1) in the mitochondrial membrane. CL (1-16:0, 2-16:1, 3-18:0, 4-16:1) phospholipase (1-position), mitochondrial membrane (EC 3.5.1.-), encoded by Q9US38 or P32825 or Q10341 or O14249 or Q10341 or Q9HDX3. PMID 22345606.
- H2O + cardiolipin (1-16:0, 2-16:1, 3-18:1, 4-16:1) => H+ + palmitate + monolysocardiolipin (2-16:1, 3-18:1, 4-16:1) in the mitochondrial membrane. CL (1-16:0, 2-16:1, 3-18:1, 4-16:1) phospholipase (1-position), mitochondrial membrane (EC 3.5.1.-), encoded by Q9US38 or P32825 or Q10341 or O14249 or Q10341 or Q9HDX3. PMID 22345606.
- H2O + cardiolipin (1-16:0, 2-16:1, 3-16:0, 4-18:1) => H+ + palmitate + monolysocardiolipin (2-16:1, 3-16:0, 4-18:1) in the mitochondrial membrane. CL (1-16:0, 2-16:1, 3-16:0, 4-18:1) phospholipase (1-position), mitochondrial membrane (EC 3.5.1.-), encoded by Q9US38 or P32825 or Q10341 or O14249 or Q10341 or Q9HDX3. PMID 22345606.
- H2O + cardiolipin (1-16:0, 2-16:1, 3-16:1, 4-18:1) => H+ + palmitate + monolysocardiolipin (2-16:1, 3-16:1, 4-18:1) in the mitochondrial membrane. CL (1-16:0, 2-16:1, 3-16:1, 4-18:1) phospholipase (1-position), mitochondrial membrane (EC 3.5.1.-), encoded by Q9US38 or P32825 or Q10341 or O14249 or Q10341 or Q9HDX3. PMID 22345606.
- H2O + cardiolipin (1-18:0, 2-16:1, 3-16:0, 4-16:1) => H+ + monolysocardiolipin (2-16:1, 3-16:0, 4-16:1) + stearate in the mitochondrial membrane. CL (1-18:0, 2-16:1, 3-16:0, 4-16:1) phospholipase (1-position), mitochondrial membrane (EC 3.5.1.-), encoded by Q9US38 or P32825 or Q10341 or O14249 or Q10341 or Q9HDX3. PMID 22345606.
- H2O + cardiolipin (1-18:0, 2-16:1, 3-16:1, 4-16:1) => H+ + monolysocardiolipin (2-16:1, 3-16:1, 4-16:1) + stearate in the mitochondrial membrane. CL (1-18:0, 2-16:1, 3-16:1, 4-16:1) phospholipase (1-position), mitochondrial membrane (EC 3.5.1.-), encoded by Q9US38 or P32825 or Q10341 or O14249 or Q10341 or Q9HDX3. PMID 22345606.
- H2O + cardiolipin (1-18:0, 2-16:1, 3-18:0, 4-16:1) => H+ + monolysocardiolipin (2-16:1, 3-18:0, 4-16:1) + stearate in the mitochondrial membrane. CL (1-18:0, 2-16:1, 3-18:0, 4-16:1) phospholipase (1-position), mitochondrial membrane (EC 3.5.1.-), encoded by Q9US38 or P32825 or Q10341 or O14249 or Q10341 or Q9HDX3. PMID 22345606.
- H2O + cardiolipin (1-18:0, 2-16:1, 3-18:1, 4-16:1) => H+ + monolysocardiolipin (2-16:1, 3-18:1, 4-16:1) + stearate in the mitochondrial membrane. CL (1-18:0, 2-16:1, 3-18:1, 4-16:1) phospholipase (1-position), mitochondrial membrane (EC 3.5.1.-), encoded by Q9US38 or P32825 or Q10341 or O14249 or Q10341 or Q9HDX3. PMID 22345606.
- H2O + cardiolipin (1-18:0, 2-16:1, 3-16:0, 4-18:1) => H+ + monolysocardiolipin (2-16:1, 3-16:0, 4-18:1) + stearate in the mitochondrial membrane. CL (1-18:0, 2-16:1, 3-16:0, 4-18:1) phospholipase (1-position), mitochondrial membrane (EC 3.5.1.-), encoded by Q9US38 or P32825 or Q10341 or O14249 or Q10341 or Q9HDX3. PMID 22345606.
- H2O + cardiolipin (1-18:0, 2-16:1, 3-16:1, 4-18:1) => H+ + monolysocardiolipin (2-16:1, 3-16:1, 4-18:1) + stearate in the mitochondrial membrane. CL (1-18:0, 2-16:1, 3-16:1, 4-18:1) phospholipase (1-position), mitochondrial membrane (EC 3.5.1.-), encoded by Q9US38 or P32825 or Q10341 or O14249 or Q10341 or Q9HDX3. PMID 22345606.
- H2O + cardiolipin (1-16:0, 2-18:1, 3-16:0, 4-16:1) => H+ + palmitate + monolysocardiolipin (2-18:1, 3-16:0, 4-16:1) in the mitochondrial membrane. CL (1-16:0, 2-18:1, 3-16:0, 4-16:1) phospholipase (1-position), mitochondrial membrane (EC 3.5.1.-), encoded by Q9US38 or P32825 or Q10341 or O14249 or Q10341 or Q9HDX3. PMID 22345606.
- H2O + cardiolipin (1-16:0, 2-18:1, 3-16:1, 4-16:1) => H+ + palmitate + monolysocardiolipin (2-18:1, 3-16:1, 4-16:1) in the mitochondrial membrane. CL (1-16:0, 2-18:1, 3-16:1, 4-16:1) phospholipase (1-position), mitochondrial membrane (EC 3.5.1.-), encoded by Q9US38 or P32825 or Q10341 or O14249 or Q10341 or Q9HDX3. PMID 22345606.
- H2O + cardiolipin (1-16:0, 2-18:1, 3-18:0, 4-16:1) => H+ + palmitate + monolysocardiolipin (2-18:1, 3-18:0, 4-16:1) in the mitochondrial membrane. CL (1-16:0, 2-18:1, 3-18:0, 4-16:1) phospholipase (1-position), mitochondrial membrane (EC 3.5.1.-), encoded by Q9US38 or P32825 or Q10341 or O14249 or Q10341 or Q9HDX3. PMID 22345606.
- H2O + cardiolipin (1-16:0, 2-18:1, 3-18:1, 4-16:1) => H+ + palmitate + monolysocardiolipin (2-18:1, 3-18:1, 4-16:1) in the mitochondrial membrane. CL (1-16:0, 2-18:1, 3-18:1, 4-16:1) phospholipase (1-position), mitochondrial membrane (EC 3.5.1.-), encoded by Q9US38 or P32825 or Q10341 or O14249 or Q10341 or Q9HDX3. PMID 22345606.
- H2O + cardiolipin (1-16:0, 2-18:1, 3-16:0, 4-18:1) => H+ + palmitate + monolysocardiolipin (2-18:1, 3-16:0, 4-18:1) in the mitochondrial membrane. CL (1-16:0, 2-18:1, 3-16:0, 4-18:1) phospholipase (1-position), mitochondrial membrane (EC 3.5.1.-), encoded by Q9US38 or P32825 or Q10341 or O14249 or Q10341 or Q9HDX3. PMID 22345606.
- H2O + cardiolipin (1-16:0, 2-18:1, 3-16:1, 4-18:1) => H+ + palmitate + monolysocardiolipin (2-18:1, 3-16:1, 4-18:1) in the mitochondrial membrane. CL (1-16:0, 2-18:1, 3-16:1, 4-18:1) phospholipase (1-position), mitochondrial membrane (EC 3.5.1.-), encoded by Q9US38 or P32825 or Q10341 or O14249 or Q10341 or Q9HDX3. PMID 22345606.
- H2O + cardiolipin (1-16:0, 2-16:1, 3-16:0, 4-16:1) => H+ + palmitate + monolysocardiolipin (1-16:0, 2-16:1, 4-16:1) in the mitochondrial membrane. CL (1-16:0, 2-16:1, 3-16:0, 4-16:1) phospholipase (3-position), mitochondrial membrane (EC 3.5.1.-), encoded by Q9US38 or P32825 or Q10341 or O14249 or Q10341 or Q9HDX3. PMID 22345606.
- H2O + cardiolipin (1-16:0, 2-16:1, 3-18:0, 4-16:1) => H+ + stearate + monolysocardiolipin (1-16:0, 2-16:1, 4-16:1) in the mitochondrial membrane. CL (1-16:0, 2-16:1, 3-18:0, 4-16:1) phospholipase (3-position), mitochondrial membrane (EC 3.5.1.-), encoded by Q9US38 or P32825 or Q10341 or O14249 or Q10341 or Q9HDX3. PMID 22345606.
- H2O + cardiolipin (1-16:0, 2-16:1, 3-16:0, 4-18:1) => H+ + palmitate + monolysocardiolipin (1-16:0, 2-16:1, 4-18:1) in the mitochondrial membrane. CL (1-16:0, 2-16:1, 3-16:0, 4-18:1) phospholipase (3-position), mitochondrial membrane (EC 3.5.1.-), encoded by Q9US38 or P32825 or Q10341 or O14249 or Q10341 or Q9HDX3. PMID 22345606.
- H2O + cardiolipin (1-16:1, 2-16:1, 3-16:0, 4-16:1) => H+ + palmitate + monolysocardiolipin (1-16:1, 2-16:1, 4-16:1) in the mitochondrial membrane. CL (1-16:1, 2-16:1, 3-16:0, 4-16:1) phospholipase (3-position), mitochondrial membrane (EC 3.5.1.-), encoded by Q9US38 or P32825 or Q10341 or O14249 or Q10341 or Q9HDX3. PMID 22345606.
- H2O + cardiolipin (1-16:1, 2-16:1, 3-18:0, 4-16:1) => H+ + stearate + monolysocardiolipin (1-16:1, 2-16:1, 4-16:1) in the mitochondrial membrane. CL (1-16:1, 2-16:1, 3-18:0, 4-16:1) phospholipase (3-position), mitochondrial membrane (EC 3.5.1.-), encoded by Q9US38 or P32825 or Q10341 or O14249 or Q10341 or Q9HDX3. PMID 22345606.
- H2O + cardiolipin (1-16:1, 2-16:1, 3-16:0, 4-18:1) => H+ + palmitate + monolysocardiolipin (1-16:1, 2-16:1, 4-18:1) in the mitochondrial membrane. CL (1-16:1, 2-16:1, 3-16:0, 4-18:1) phospholipase (3-position), mitochondrial membrane (EC 3.5.1.-), encoded by Q9US38 or P32825 or Q10341 or O14249 or Q10341 or Q9HDX3. PMID 22345606.
- H2O + cardiolipin (1-18:0, 2-16:1, 3-16:0, 4-16:1) => H+ + palmitate + monolysocardiolipin (1-18:0, 2-16:1, 4-16:1) in the mitochondrial membrane. CL (1-18:0, 2-16:1, 3-16:0, 4-16:1) phospholipase (3-position), mitochondrial membrane (EC 3.5.1.-), encoded by Q9US38 or P32825 or Q10341 or O14249 or Q10341 or Q9HDX3. PMID 22345606.
- H2O + cardiolipin (1-18:0, 2-16:1, 3-18:0, 4-16:1) => H+ + stearate + monolysocardiolipin (1-18:0, 2-16:1, 4-16:1) in the mitochondrial membrane. CL (1-18:0, 2-16:1, 3-18:0, 4-16:1) phospholipase (3-position), mitochondrial membrane (EC 3.5.1.-), encoded by Q9US38 or P32825 or Q10341 or O14249 or Q10341 or Q9HDX3. PMID 22345606.
- H2O + cardiolipin (1-18:0, 2-16:1, 3-16:0, 4-18:1) => H+ + palmitate + monolysocardiolipin (1-18:0, 2-16:1, 4-18:1) in the mitochondrial membrane. CL (1-18:0, 2-16:1, 3-16:0, 4-18:1) phospholipase (3-position), mitochondrial membrane (EC 3.5.1.-), encoded by Q9US38 or P32825 or Q10341 or O14249 or Q10341 or Q9HDX3. PMID 22345606.
- H2O + cardiolipin (1-18:1, 2-16:1, 3-16:0, 4-16:1) => H+ + palmitate + monolysocardiolipin (1-18:1, 2-16:1, 4-16:1) in the mitochondrial membrane. CL (1-18:1, 2-16:1, 3-16:0, 4-16:1) phospholipase (3-position), mitochondrial membrane (EC 3.5.1.-), encoded by Q9US38 or P32825 or Q10341 or O14249 or Q10341 or Q9HDX3. PMID 22345606.
- H2O + cardiolipin (1-18:1, 2-16:1, 3-18:0, 4-16:1) => H+ + stearate + monolysocardiolipin (1-18:1, 2-16:1, 4-16:1) in the mitochondrial membrane. CL (1-18:1, 2-16:1, 3-18:0, 4-16:1) phospholipase (3-position), mitochondrial membrane (EC 3.5.1.-), encoded by Q9US38 or P32825 or Q10341 or O14249 or Q10341 or Q9HDX3. PMID 22345606.
- H2O + cardiolipin (1-18:1, 2-16:1, 3-16:0, 4-18:1) => H+ + palmitate + monolysocardiolipin (1-18:1, 2-16:1, 4-18:1) in the mitochondrial membrane. CL (1-18:1, 2-16:1, 3-16:0, 4-18:1) phospholipase (3-position), mitochondrial membrane (EC 3.5.1.-), encoded by Q9US38 or P32825 or Q10341 or O14249 or Q10341 or Q9HDX3. PMID 22345606.
- H2O + cardiolipin (1-16:0, 2-18:1, 3-16:0, 4-16:1) => H+ + palmitate + monolysocardiolipin (1-16:0, 2-18:1, 4-16:1) in the mitochondrial membrane. CL (1-16:0, 2-18:1, 3-16:0, 4-16:1) phospholipase (3-position), mitochondrial membrane (EC 3.5.1.-), encoded by Q9US38 or P32825 or Q10341 or O14249 or Q10341 or Q9HDX3. PMID 22345606.
- H2O + cardiolipin (1-16:0, 2-18:1, 3-18:0, 4-16:1) => H+ + stearate + monolysocardiolipin (1-16:0, 2-18:1, 4-16:1) in the mitochondrial membrane. CL (1-16:0, 2-18:1, 3-18:0, 4-16:1) phospholipase (3-position), mitochondrial membrane (EC 3.5.1.-), encoded by Q9US38 or P32825 or Q10341 or O14249 or Q10341 or Q9HDX3. PMID 22345606.
- H2O + cardiolipin (1-16:0, 2-18:1, 3-16:0, 4-18:1) => H+ + palmitate + monolysocardiolipin (1-16:0, 2-18:1, 4-18:1) in the mitochondrial membrane. CL (1-16:0, 2-18:1, 3-16:0, 4-18:1) phospholipase (3-position), mitochondrial membrane (EC 3.5.1.-), encoded by Q9US38 or P32825 or Q10341 or O14249 or Q10341 or Q9HDX3. PMID 22345606.
- H2O + cardiolipin (1-16:1, 2-18:1, 3-16:0, 4-16:1) => H+ + palmitate + monolysocardiolipin (1-16:1, 2-18:1, 4-16:1) in the mitochondrial membrane. CL (1-16:1, 2-18:1, 3-16:0, 4-16:1) phospholipase (3-position), mitochondrial membrane (EC 3.5.1.-), encoded by Q9US38 or P32825 or Q10341 or O14249 or Q10341 or Q9HDX3. PMID 22345606.
- H2O + cardiolipin (1-16:1, 2-18:1, 3-18:0, 4-16:1) => H+ + stearate + monolysocardiolipin (1-16:1, 2-18:1, 4-16:1) in the mitochondrial membrane. CL (1-16:1, 2-18:1, 3-18:0, 4-16:1) phospholipase (3-position), mitochondrial membrane (EC 3.5.1.-), encoded by Q9US38 or P32825 or Q10341 or O14249 or Q10341 or Q9HDX3. PMID 22345606.
- H2O + cardiolipin (1-16:1, 2-18:1, 3-16:0, 4-18:1) => H+ + palmitate + monolysocardiolipin (1-16:1, 2-18:1, 4-18:1) in the mitochondrial membrane. CL (1-16:1, 2-18:1, 3-16:0, 4-18:1) phospholipase (3-position), mitochondrial membrane (EC 3.5.1.-), encoded by Q9US38 or P32825 or Q10341 or O14249 or Q10341 or Q9HDX3. PMID 22345606.
- 1-acylglycerophosphocholine (16:0) + palmitoleoyl-CoA(4-) => phosphatidylcholine (1-16:0, 2-16:1) + CoA in the mitochondrial membrane. lysoPC acyltransferase (1-16:0, 2-16:1), mitochondrial membrane, no gene assigned.
- 1-acylglycerophosphocholine (16:0) + oleoyl-CoA => phosphatidylcholine (1-16:0, 2-18:1) + CoA in the mitochondrial membrane. lysoPC acyltransferase (1-16:0, 2-18:1), mitochondrial membrane, no gene assigned.
- 1-acylglycerophosphocholine (16:1) + palmitoleoyl-CoA(4-) => phosphatidylcholine (1-16:1, 2-16:1) + CoA in the mitochondrial membrane. lysoPC acyltransferase (1-16:1, 2-16:1), mitochondrial membrane, no gene assigned.
- 1-acylglycerophosphocholine (16:1) + oleoyl-CoA => phosphatidylcholine (1-16:1, 2-18:1) + CoA in the mitochondrial membrane. lysoPC acyltransferase (1-16:1, 2-18:1), mitochondrial membrane, no gene assigned.
- 1-acylglycerophosphocholine (18:0) + palmitoleoyl-CoA(4-) => phosphatidylcholine (1-18:0, 2-16:1) + CoA in the mitochondrial membrane. lysoPC acyltransferase (1-18:0, 2-16:1), mitochondrial membrane, no gene assigned.
- 1-acylglycerophosphocholine (18:0) + oleoyl-CoA => phosphatidylcholine (1-18:0, 2-18:1) + CoA in the mitochondrial membrane. lysoPC acyltransferase (1-18:0, 2-18:1), mitochondrial membrane, no gene assigned.
- 1-acylglycerophosphocholine (18:1) + palmitoleoyl-CoA(4-) => phosphatidylcholine (1-18:1, 2-16:1) + CoA in the mitochondrial membrane. lysoPC acyltransferase (1-18:1, 2-16:1), mitochondrial membrane, no gene assigned.
- 1-acylglycerophosphocholine (18:1) + oleoyl-CoA => phosphatidylcholine (1-18:1, 2-18:1) + CoA in the mitochondrial membrane. lysoPC acyltransferase (1-18:1, 2-18:1), mitochondrial membrane, no gene assigned.
- phosphatidylcholine (1-16:0, 2-16:1) + H2O => H+ + 1-acylglycerophosphocholine (16:0) + palmitoleate in the ce. PC phospholipase B (1-16:0, 2-16:1), cell envelope (EC 3.1.1.5), encoded by P0CU02 or P0CU03 or P78854 or Q9UTH5 or Q9Y7N6 or O13857. PMID 22345606.
- H2O + 1-acylglycerophosphocholine (16:0) => H+ + sn-glycero-3-phosphocholine + palmitate in the ce. LPC phospholipase B (16:0), cell envelope (EC 3.1.1.5), encoded by P0CU02 or P0CU03 or P78854 or Q9UTH5 or Q9Y7N6 or O13857. PMID 22345606.
- H2O + phosphatidylcholine (1-16:1, 2-16:1) => H+ + palmitoleate + 1-acylglycerophosphocholine (16:1) in the ce. PC phospholipase B (1-16:1, 2-16:1), cell envelope (EC 3.1.1.5), encoded by P0CU02 or P0CU03 or P78854 or Q9UTH5 or Q9Y7N6 or O13857. PMID 22345606.
- H2O + 1-acylglycerophosphocholine (16:1) => H+ + sn-glycero-3-phosphocholine + palmitoleate in the ce. LPC phospholipase B (16:1), cell envelope (EC 3.1.1.5), encoded by P0CU02 or P0CU03 or P78854 or Q9UTH5 or Q9Y7N6 or O13857. PMID 22345606.
- H2O + phosphatidylcholine (1-18:0, 2-16:1) => H+ + palmitoleate + 1-acylglycerophosphocholine (18:0) in the ce. PC phospholipase B (1-18:0, 2-16:1), cell envelope (EC 3.1.1.5), encoded by P0CU02 or P0CU03 or P78854 or Q9UTH5 or Q9Y7N6 or O13857. PMID 22345606.
- H2O + 1-acylglycerophosphocholine (18:0) => H+ + sn-glycero-3-phosphocholine + stearate in the ce. LPC phospholipase B (18:0), cell envelope (EC 3.1.1.5), encoded by P0CU02 or P0CU03 or P78854 or Q9UTH5 or Q9Y7N6 or O13857. PMID 22345606.
- H2O + phosphatidylcholine (1-18:1, 2-16:1) => H+ + palmitoleate + 1-acylglycerophosphocholine (18:1) in the ce. PC phospholipase B (1-18:1, 2-16:1), cell envelope (EC 3.1.1.5), encoded by P0CU02 or P0CU03 or P78854 or Q9UTH5 or Q9Y7N6 or O13857. PMID 22345606.
- H2O + 1-acylglycerophosphocholine (18:1) => H+ + sn-glycero-3-phosphocholine + oleate in the ce. LPC phospholipase B (18:1), cell envelope (EC 3.1.1.5), encoded by P0CU02 or P0CU03 or P78854 or Q9UTH5 or Q9Y7N6 or O13857. PMID 22345606.
- H2O + phosphatidylcholine (1-16:0, 2-18:1) => H+ + 1-acylglycerophosphocholine (16:0) + oleate in the ce. PC phospholipase B (1-16:0, 2-18:1), cell envelope (EC 3.1.1.5), encoded by P0CU02 or P0CU03 or P78854 or Q9UTH5 or Q9Y7N6 or O13857. PMID 22345606.
- H2O + phosphatidylcholine (1-16:1, 2-18:1) => H+ + 1-acylglycerophosphocholine (16:1) + oleate in the ce. PC phospholipase B (1-16:1, 2-18:1), cell envelope (EC 3.1.1.5), encoded by P0CU02 or P0CU03 or P78854 or Q9UTH5 or Q9Y7N6 or O13857. PMID 22345606.
- H2O + phosphatidylcholine (1-18:0, 2-18:1) => H+ + 1-acylglycerophosphocholine (18:0) + oleate in the ce. PC phospholipase B (1-18:0, 2-18:1), cell envelope (EC 3.1.1.5), encoded by P0CU02 or P0CU03 or P78854 or Q9UTH5 or Q9Y7N6 or O13857. PMID 22345606.
- H2O + phosphatidylcholine (1-18:1, 2-18:1) => H+ + 1-acylglycerophosphocholine (18:1) + oleate in the ce. PC phospholipase B (1-18:1, 2-18:1), cell envelope (EC 3.1.1.5), encoded by P0CU02 or P0CU03 or P78854 or Q9UTH5 or Q9Y7N6 or O13857. PMID 22345606.
- H2O + phosphatidylethanolamine (1-16:0, 2-16:1) => H+ + palmitoleate + 1-acylglycerophosphoethanolamine (16:0) in the ce. PE phospholipase B (1-16:0, 2-16:1), cell envelope (EC 3.1.1.5), encoded by P0CU02 or P0CU03 or P78854 or Q9UTH5 or Q9Y7N6 or O13857. PMID 22345606.
- H2O + 1-acylglycerophosphoethanolamine (16:0) => H+ + palmitate + sn-glycero-3-phosphoethanolamine in the ce. LPE phospholipase B (16:0), cell envelope (EC 3.1.1.5), encoded by P0CU02 or P0CU03 or P78854 or Q9UTH5 or Q9Y7N6 or O13857. PMID 22345606.
- H2O + phosphatidylethanolamine (1-16:1, 2-16:1) => H+ + palmitoleate + 1-acylglycerophosphoethanolamine (16:1) in the ce. PE phospholipase B (1-16:1, 2-16:1), cell envelope (EC 3.1.1.5), encoded by P0CU02 or P0CU03 or P78854 or Q9UTH5 or Q9Y7N6 or O13857. PMID 22345606.
- H2O + 1-acylglycerophosphoethanolamine (16:1) => H+ + palmitoleate + sn-glycero-3-phosphoethanolamine in the ce. LPE phospholipase B (16:1), cell envelope (EC 3.1.1.5), encoded by P0CU02 or P0CU03 or P78854 or Q9UTH5 or Q9Y7N6 or O13857. PMID 22345606.
- H2O + phosphatidylethanolamine (1-18:0, 2-16:1) => H+ + palmitoleate + 1-acylglycerophosphoethanolamine (18:0) in the ce. PE phospholipase B (1-18:0, 2-16:1), cell envelope (EC 3.1.1.5), encoded by P0CU02 or P0CU03 or P78854 or Q9UTH5 or Q9Y7N6 or O13857. PMID 22345606.
- H2O + 1-acylglycerophosphoethanolamine (18:0) => H+ + stearate + sn-glycero-3-phosphoethanolamine in the ce. LPE phospholipase B (18:0), cell envelope (EC 3.1.1.5), encoded by P0CU02 or P0CU03 or P78854 or Q9UTH5 or Q9Y7N6 or O13857. PMID 22345606.
- H2O + phosphatidylethanolamine (1-18:1, 2-16:1) => H+ + palmitoleate + 1-acylglycerophosphoethanolamine (18:1) in the ce. PE phospholipase B (1-18:1, 2-16:1), cell envelope (EC 3.1.1.5), encoded by P0CU02 or P0CU03 or P78854 or Q9UTH5 or Q9Y7N6 or O13857. PMID 22345606.
- H2O + 1-acylglycerophosphoethanolamine (18:1) => H+ + oleate + sn-glycero-3-phosphoethanolamine in the ce. LPE phospholipase B (18:1), cell envelope (EC 3.1.1.5), encoded by P0CU02 or P0CU03 or P78854 or Q9UTH5 or Q9Y7N6 or O13857. PMID 22345606.
- H2O + phosphatidylethanolamine (1-16:0, 2-18:1) => H+ + oleate + 1-acylglycerophosphoethanolamine (16:0) in the ce. PE phospholipase B (1-16:0, 2-18:1), cell envelope (EC 3.1.1.5), encoded by P0CU02 or P0CU03 or P78854 or Q9UTH5 or Q9Y7N6 or O13857. PMID 22345606.
- H2O + phosphatidylethanolamine (1-16:1, 2-18:1) => H+ + oleate + 1-acylglycerophosphoethanolamine (16:1) in the ce. PE phospholipase B (1-16:1, 2-18:1), cell envelope (EC 3.1.1.5), encoded by P0CU02 or P0CU03 or P78854 or Q9UTH5 or Q9Y7N6 or O13857. PMID 22345606.
- H2O + phosphatidylethanolamine (1-18:0, 2-18:1) => H+ + oleate + 1-acylglycerophosphoethanolamine (18:0) in the ce. PE phospholipase B (1-18:0, 2-18:1), cell envelope (EC 3.1.1.5), encoded by P0CU02 or P0CU03 or P78854 or Q9UTH5 or Q9Y7N6 or O13857. PMID 22345606.
- H2O + phosphatidylethanolamine (1-18:1, 2-18:1) => H+ + oleate + 1-acylglycerophosphoethanolamine (18:1) in the ce. PE phospholipase B (1-18:1, 2-18:1), cell envelope (EC 3.1.1.5), encoded by P0CU02 or P0CU03 or P78854 or Q9UTH5 or Q9Y7N6 or O13857. PMID 22345606.
- H2O + phosphatidyl-L-serine (1-16:0, 2-16:1) => H+ + palmitoleate + 1-acylglycerophosphoserine (16:0) in the ce. PS phospholipase B (1-16:0, 2-16:1), cell envelope (EC 3.1.1.5), encoded by P0CU02 or P0CU03 or P78854 or Q9UTH5 or Q9Y7N6 or O13857. PMID 22345606.
- H2O + 1-acylglycerophosphoserine (16:0) => H+ + palmitate + sn-glycero-3-phosphoserine in the ce. LPS phospholipase B (16:0), cell envelope (EC 3.1.1.5), encoded by P0CU02 or P0CU03 or P78854 or Q9UTH5 or Q9Y7N6 or O13857. PMID 22345606.
- H2O + phosphatidyl-L-serine (1-16:1, 2-16:1) => H+ + palmitoleate + 1-acylglycerophosphoserine (16:1) in the ce. PS phospholipase B (1-16:1, 2-16:1), cell envelope (EC 3.1.1.5), encoded by P0CU02 or P0CU03 or P78854 or Q9UTH5 or Q9Y7N6 or O13857. PMID 22345606.
- H2O + 1-acylglycerophosphoserine (16:1) => H+ + palmitoleate + sn-glycero-3-phosphoserine in the ce. LPS phospholipase B (16:1), cell envelope (EC 3.1.1.5), encoded by P0CU02 or P0CU03 or P78854 or Q9UTH5 or Q9Y7N6 or O13857. PMID 22345606.
- H2O + phosphatidyl-L-serine (1-18:0, 2-16:1) => H+ + palmitoleate + 1-acylglycerophosphoserine (18:0) in the ce. PS phospholipase B (1-18:0, 2-16:1), cell envelope (EC 3.1.1.5), encoded by P0CU02 or P0CU03 or P78854 or Q9UTH5 or Q9Y7N6 or O13857. PMID 22345606.
- H2O + 1-acylglycerophosphoserine (18:0) => H+ + stearate + sn-glycero-3-phosphoserine in the ce. LPS phospholipase B (18:0), cell envelope (EC 3.1.1.5), encoded by P0CU02 or P0CU03 or P78854 or Q9UTH5 or Q9Y7N6 or O13857. PMID 22345606.
- H2O + phosphatidyl-L-serine (1-18:1, 2-16:1) => H+ + palmitoleate + 1-acylglycerophosphoserine (18:1) in the ce. PS phospholipase B (1-18:1, 2-16:1), cell envelope (EC 3.1.1.5), encoded by P0CU02 or P0CU03 or P78854 or Q9UTH5 or Q9Y7N6 or O13857. PMID 22345606.
- H2O + 1-acylglycerophosphoserine (18:1) => H+ + oleate + sn-glycero-3-phosphoserine in the ce. LPS phospholipase B (18:1), cell envelope (EC 3.1.1.5), encoded by P0CU02 or P0CU03 or P78854 or Q9UTH5 or Q9Y7N6 or O13857. PMID 22345606.
- H2O + phosphatidyl-L-serine (1-16:0, 2-18:1) => H+ + oleate + 1-acylglycerophosphoserine (16:0) in the ce. PS phospholipase B (1-16:0, 2-18:1), cell envelope (EC 3.1.1.5), encoded by P0CU02 or P0CU03 or P78854 or Q9UTH5 or Q9Y7N6 or O13857. PMID 22345606.
- H2O + phosphatidyl-L-serine (1-16:1, 2-18:1) => H+ + oleate + 1-acylglycerophosphoserine (16:1) in the ce. PS phospholipase B (1-16:1, 2-18:1), cell envelope (EC 3.1.1.5), encoded by P0CU02 or P0CU03 or P78854 or Q9UTH5 or Q9Y7N6 or O13857. PMID 22345606.
- H2O + phosphatidyl-L-serine (1-18:0, 2-18:1) => H+ + oleate + 1-acylglycerophosphoserine (18:0) in the ce. PS phospholipase B (1-18:0, 2-18:1), cell envelope (EC 3.1.1.5), encoded by P0CU02 or P0CU03 or P78854 or Q9UTH5 or Q9Y7N6 or O13857. PMID 22345606.
- H2O + phosphatidyl-L-serine (1-18:1, 2-18:1) => H+ + oleate + 1-acylglycerophosphoserine (18:1) in the ce. PS phospholipase B (1-18:1, 2-18:1), cell envelope (EC 3.1.1.5), encoded by P0CU02 or P0CU03 or P78854 or Q9UTH5 or Q9Y7N6 or O13857. PMID 22345606.
- 1-phosphatidyl-1D-myo-inositol (1-16:0, 2-16:1) + H2O => H+ + palmitoleate + 1-acylglycerophosphoinositol (16:0) in the ce. PI phospholipase B (1-16:0, 2-16:1), cell envelope (EC 3.1.1.5), encoded by P0CU02 or P0CU03 or P78854 or Q9UTH5 or Q9Y7N6 or O13857. PMID 22345606.
- H2O + 1-acylglycerophosphoinositol (16:0) => 2 H+ + palmitate + 1-(sn-glycero-3-phospho)-1D-myo-inositol in the ce. LPI phospholipase B (16:0), cell envelope (EC 3.1.1.5), encoded by P0CU02 or P0CU03 or P78854 or Q9UTH5 or Q9Y7N6 or O13857. PMID 22345606. model.S(600,1752) curated (PR #222)
- 1-phosphatidyl-1D-myo-inositol (1-16:1, 2-16:1) + H2O => H+ + palmitoleate + 1-acylglycerophosphoinositol (16:1) in the ce. PI phospholipase B (1-16:1, 2-16:1), cell envelope (EC 3.1.1.5), encoded by P0CU02 or P0CU03 or P78854 or Q9UTH5 or Q9Y7N6 or O13857. PMID 22345606.
- H2O + 1-acylglycerophosphoinositol (16:1) => 2 H+ + palmitoleate + 1-(sn-glycero-3-phospho)-1D-myo-inositol in the ce. LPI phospholipase B (16:1), cell envelope (EC 3.1.1.5), encoded by P0CU02 or P0CU03 or P78854 or Q9UTH5 or Q9Y7N6 or O13857. PMID 22345606. model.S(600,1753) curated (PR #222)
- 1-phosphatidyl-1D-myo-inositol (1-18:0, 2-16:1) + H2O => H+ + palmitoleate + 1-acylglycerophosphoinositol (18:0) in the ce. PI phospholipase B (1-18:0, 2-16:1), cell envelope (EC 3.1.1.5), encoded by P0CU02 or P0CU03 or P78854 or Q9UTH5 or Q9Y7N6 or O13857. PMID 22345606.
- H2O + 1-acylglycerophosphoinositol (18:0) => 2 H+ + stearate + 1-(sn-glycero-3-phospho)-1D-myo-inositol in the ce. LPI phospholipase B (18:0), cell envelope (EC 3.1.1.5), encoded by P0CU02 or P0CU03 or P78854 or Q9UTH5 or Q9Y7N6 or O13857. PMID 22345606. model.S(600,1754) curated (PR #222)
- 1-phosphatidyl-1D-myo-inositol (1-18:1, 2-16:1) + H2O => H+ + palmitoleate + 1-acylglycerophosphoinositol (18:1) in the ce. PI phospholipase B (1-18:1, 2-16:1), cell envelope (EC 3.1.1.5), encoded by P0CU02 or P0CU03 or P78854 or Q9UTH5 or Q9Y7N6 or O13857. PMID 22345606.
- H2O + 1-acylglycerophosphoinositol (18:1) => 2 H+ + oleate + 1-(sn-glycero-3-phospho)-1D-myo-inositol in the ce. LPI phospholipase B (18:1), cell envelope (EC 3.1.1.5), encoded by P0CU02 or P0CU03 or P78854 or Q9UTH5 or Q9Y7N6 or O13857. PMID 22345606. model.S(600,1755) curated (PR #222)
- 1-phosphatidyl-1D-myo-inositol (1-16:0, 2-18:1) + H2O => H+ + oleate + 1-acylglycerophosphoinositol (16:0) in the ce. PI phospholipase B (1-16:0, 2-18:1), cell envelope (EC 3.1.1.5), encoded by P0CU02 or P0CU03 or P78854 or Q9UTH5 or Q9Y7N6 or O13857. PMID 22345606.
- 1-phosphatidyl-1D-myo-inositol (1-16:1, 2-18:1) + H2O => H+ + oleate + 1-acylglycerophosphoinositol (16:1) in the ce. PI phospholipase B (1-16:1, 2-18:1), cell envelope (EC 3.1.1.5), encoded by P0CU02 or P0CU03 or P78854 or Q9UTH5 or Q9Y7N6 or O13857. PMID 22345606.
- 1-phosphatidyl-1D-myo-inositol (1-18:0, 2-18:1) + H2O => H+ + oleate + 1-acylglycerophosphoinositol (18:0) in the ce. PI phospholipase B (1-18:0, 2-18:1), cell envelope (EC 3.1.1.5), encoded by P0CU02 or P0CU03 or P78854 or Q9UTH5 or Q9Y7N6 or O13857. PMID 22345606.
- 1-phosphatidyl-1D-myo-inositol (1-18:1, 2-18:1) + H2O => H+ + oleate + 1-acylglycerophosphoinositol (18:1) in the ce. PI phospholipase B (1-18:1, 2-18:1), cell envelope (EC 3.1.1.5), encoded by P0CU02 or P0CU03 or P78854 or Q9UTH5 or Q9Y7N6 or O13857. PMID 22345606.
- H+ + phosphatidylcholine (1-16:0, 2-16:1) + H2O => choline + phosphatidate (1-16:0, 2-16:1) in the ce. PC phospholipase D (1-16:0, 2-16:1), cell envelope (EC 3.1.4.4), encoded by Q09706. PMID 22345606. model.S(600,1778) curated (PR #222)
- H+ + H2O + phosphatidylcholine (1-16:1, 2-16:1) => choline + phosphatidate (1-16:1, 2-16:1) in the ce. PC phospholipase D (1-16:1, 2-16:1), cell envelope (EC 3.1.4.4), encoded by Q09706. PMID 22345606. model.S(600,1779) curated (PR #222)
- H+ + H2O + phosphatidylcholine (1-18:0, 2-16:1) => choline + phosphatidate (1-18:0, 2-16:1) in the ce. PC phospholipase D (1-18:0, 2-16:1), cell envelope (EC 3.1.4.4), encoded by Q09706. PMID 22345606. model.S(600,1780) curated (PR #222)
- H+ + H2O + phosphatidylcholine (1-18:1, 2-16:1) => choline + phosphatidate (1-18:1, 2-16:1) in the ce. PC phospholipase D (1-18:1, 2-16:1), cell envelope (EC 3.1.4.4), encoded by Q09706. PMID 22345606. model.S(600,1781) curated (PR #222)
- H+ + H2O + phosphatidylcholine (1-16:0, 2-18:1) => choline + phosphatidate (1-16:0, 2-18:1) in the ce. PC phospholipase D (1-16:0, 2-18:1), cell envelope (EC 3.1.4.4), encoded by Q09706. PMID 22345606. model.S(600,1782) curated (PR #222)
- H+ + H2O + phosphatidylcholine (1-16:1, 2-18:1) => choline + phosphatidate (1-16:1, 2-18:1) in the ce. PC phospholipase D (1-16:1, 2-18:1), cell envelope (EC 3.1.4.4), encoded by Q09706. PMID 22345606. model.S(600,1783) curated (PR #222)
- H+ + H2O + phosphatidylcholine (1-18:0, 2-18:1) => choline + phosphatidate (1-18:0, 2-18:1) in the ce. PC phospholipase D (1-18:0, 2-18:1), cell envelope (EC 3.1.4.4), encoded by Q09706. PMID 22345606. model.S(600,1784) curated (PR #222)
- H+ + H2O + phosphatidylcholine (1-18:1, 2-18:1) => choline + phosphatidate (1-18:1, 2-18:1) in the ce. PC phospholipase D (1-18:1, 2-18:1), cell envelope (EC 3.1.4.4), encoded by Q09706. PMID 22345606. model.S(600,1785) curated (PR #222)
- CTP + H+ + phosphatidate <=> diphosphate + CDP-diacylglycerol in the mitochondrion. CTP:phosphatidate cytidyltransferase (EC 2.7.7.41), encoded by O74339. KEGG R01799; MetaNetX MNXR107177. added after new annotation (PR #142) | model.S(606,3616) curated (PR #222)
- FAD + glycerol 3-phosphate + H+ => dihydroxyacetone phosphate + FADH2 in the mitochondrion. glycerol-3-phosphate dehydrogenase (fad) (EC 1.1.5.3), encoded by O14400. KEGG R00848; MetaNetX MNXR99875. model.S(606,384) curated (PR #222)
- dihydroxyacetone phosphate + H+ + NADH => glycerol 3-phosphate + NAD in the mitochondrion. glycerol-3-phosphate dehydrogenase (NAD) (EC 1.1.1.8), encoded by Q09845 or P21696. KEGG R00842; MetaNetX MNXR99876.

Subsystem: Glycerophospholipid metabolism